One subsystem of EMBL GEMs Subdoligranulum variabile DSM 15176, a genome-scale metabolic model of Subdoligranulum variabile DSM 15176: 4 reactions and 5 genes.
The model file names no subsystems; reactions are grouped by the subsystem or pathway that their identifiers have in BiGG, VMH, KEGG or MetaCyc, so a group may be only a fragment of its pathway.

reaction | equation | compartment | EC | gene rule | PMID
Beta-glucosidase | H2O + Cellobiose → 2 D-Glucose | cytosol | 3.2.1.74 | WP_007048098.1 or WP_084759150.1 | -
Beta-fructofuranosidase | H2O + Alpha,alpha'-Trehalose 6-phosphate → D-Fructose + D-Glucose 6-phosphate | cytosol | - | WP_007048161.1 | -
Maltose 6  phosphate glucosidase | H2O + Maltose 6'-phosphate → D-Glucose 6-phosphate + D-Glucose | cytosol | 3.2.1.122 | WP_007048161.1 | -
Alpha glucosidase | H2O + Maltose → 2 D-Glucose | cytosol | 3.2.1.20 | WP_007046043.1 or WP_007048709.1 | -

Genes: WP_007048098.1, WP_084759150.1, WP_007048161.1, WP_007046043.1, WP_007048709.1

Subsystem: Starch and sucrose metabolism